Pathway: Chloroalkane and chloroalkene degradation - Arthrobacter sp. EM1
KEGG pathway arte00625
Organism: Arthrobacter sp. EM1 (Prokaryotes > Bacteria > Actinomycetota > Arthrobacter)
Derived from the reference map by orthology, which does not show that the pathway is active here.
Only part of this genome's gene assignments is listed here.
Class: Metabolism > Xenobiotics biodegradation and metabolism

Reactions
- Formaldehyde => Formate. Formaldehyde + NAD+ + H2O <=> Formate + NADH + H+ (R00604, EC 1.2.1.46). Catalysed by glutathione-independent formaldehyde dehydrogenase: fdhA (QI450_00585).
- Chloroacetic acid => Glycolate. Chloroacetic acid + H2O <=> Glycolate + Hydrochloric acid (R05287, EC 3.8.1.2). Catalysed by 2-haloacid dehalogenase: QI450_16930.
